Cardiolipin Biosynthesis CL(12:0/13:0/a-13:0/i-14:0) (SMP0189683)

Organism: Homo sapiens
Category: Metabolite Pathway / Metabolic

Reactions among these elements
1. Dihydroxyacetone phosphate + NADH => Glycerol 3-phosphate + NAD; enzyme: Glycerol-3-phosphate dehydrogenase [NAD(+)], cytoplasmic (GPD1)
2. Lauroyl-CoA + Glycerol 3-phosphate => Coenzyme A + LysoPA(12:0/0:0); enzyme: Glycerol-3-phosphate acyltransferase (GPAM), glycerol-3-phosphate acyltransferase

Proteins
Glycerol-3-phosphate dehydrogenase [NAD(+)], cytoplasmic (GPD1, P21695); 1-Acyl-sn-glycerol-3-phosphate acyltransferase epsilon (AGPAT5, Q9NUQ2); Phosphatidate cytidylyltransferase 2 (CDS2, O95674); CDP-diacylglycerol--glycerol-3-phosphate 3-phosphatidyltransferase, mitochondrial (PGS1, Q32NB8); Phosphatidylglycerophosphatase and protein-tyrosine phosphatase 1 (PTPMT1, Q8WUK0); Cardiolipin synthase (CRLS1, Q9UJA2); Glycerol-3-phosphate acyltransferase

Genes in the diagram
GPAM

Metabolites
CDP-DG(a-13:0/i-14:0); Coenzyme A; Cytidine monophosphate; Cytidine triphosphate; Dihydroxyacetone phosphate; Glycerol 3-phosphate; Hydrogen Ion; Lauroyl-CoA; LysoPA(12:0/0:0); NAD; NADH; PG(16:0/16:0); Phosphate; Pyrophosphate; Tridecanoyl-CoA; Water

Summary
Cardiolipin (CL) is an important component of the inner mitochondrial membrane where it constitutes about 20% of the total lipid composition. It is essential for the optimal function of numerous enzymes that are involved in mitochondrial energy metabolism (Wikipedia). Cardiolipin biosynthesis occurs mainly in the mitochondria, but there also exists an alternative synthesis route for CDP-diacylglycerol that takes place in the endoplasmic reticulum. This second route may supplement this pathway. All membrane-localized enzymes are coloured dark green in the image. First, dihydroxyacetone phosphate (or glycerone phosphate) from glycolysis is used by the cytosolic enzyme glycerol-3-phosphate dehydrogenase [NAD(+)] to synthesize sn-glycerol 3-phosphate. Second, the mitochondrial outer membrane enzyme glycerol-3-phosphate acyltransferase esterifies an acyl-group to the sn-1 position of sn-glycerol 3-phosphate to form 1-acyl-sn-glycerol 3-phosphate (lysophosphatidic acid or LPA). Third, the enzyme 1-acyl-sn-glycerol-3-phosphate acyltransferase converts LPA into phosphatidic acid (PA or 1,2-diacyl-sn-glycerol 3-phosphate) by esterifying an acyl-group to the sn-2 position of the glycerol backbone. PA is then transferred to the inner mitochondrial membrane to continue cardiolipin synthesis. Fourth, magnesium-dependent phosphatidate cytidylyltransferase catalyzes the conversion of PA into CDP-diacylglycerol. Fifth, CDP-diacylglycerol--glycerol-3-phosphate 3-phosphatidyltransferase synthesizes phosphatidylglycerophosphate (PGP). Sixth, phosphatidylglycerophosphatase and protein-tyrosine phosphatase dephosphorylates PGP to form phosphatidylglycerol (PG). Last, cardiolipin synthase catalyzes the synthesis of cardiolipin by transferring a phosphatidyl group from a second CDP-diacylglycerol to PG. It requires a divalent metal cation cofactor.

References
PMID 16678169, PMID 21173190, PMID 22409430, PMID 16460752, PMID 24549054, PMID 7772607, PMID 14702039, PMID 17974005